One subsystem of Path2Models BMID000000140500, a genome-scale metabolic model of Bacillus cereus var. anthracis (strain CI): 19 reactions and 30 genes.
The model assigns no subsystems; reactions are grouped by the KEGG pathway of their KEGG reaction, so a group may be only a fragment of its pathway. Arrows are two-way because the pipeline did not curate directions.

- CO(2) + (2-hydroxyphenyl)acetate ⇌ keto-phenylpyruvate + dioxygen in the intracellular. Phenylpyruvate:oxygen oxidoreductase (hydroxylating,decarboxylating) (EC 1.13.11.27), encoded by BACI_c02700 or MetaCyc_GHO7_263_MONOMER.
- H2O + dioxygen + phenylethylamine ⇌ NH4(+) + hydrogen peroxide + phenylacetaldehyde in the intracellular. Phenethylamine:oxygen oxidoreductase (deaminating) (EC 1.4.3.21, 1.4.3.22, 1.4.3.4, 1.4.3.6), encoded by BACI_c19070 or BACI_c19910 or MetaCyc_GHO7_1862_MONOMER or MetaCyc_GHO7_1944_MONOMER.
- H2O + D-phenylalanine zwitterion + an oxidized electron acceptor ⇌ NH4(+) + keto-phenylpyruvate + AH2 in the intracellular. D-phenylalanine:acceptor oxidoreductase (deaminating) (EC 1.4.99.1), encoded by BACI_c26850.
- H(+) + H2O + 2-phenylacetamide ⇌ H(+) + NH4(+) + phenylacetate in the intracellular. 2-phenylacetamide amidohydrolase (EC 3.5.1.4), encoded by BACI_c19040 or BACI_c20330 or BACI_c25730.
- H2O + NAD(+) + L-phenylalanine ⇌ H(+) + NADH(2-) + NH4(+) + keto-phenylpyruvate in the intracellular. L-phenylalanine:NAD+ oxidoreductase (deaminating) (EC 1.4.1.20, 1.4.1.9), encoded by BACI_c15610 or BACI_c15880 or BACI_c29100.
- H(+) + NADH(2-) + 3-oxoadipyl-CoA(5-) ⇌ 3-hydroxyadipyl-CoA + NAD(+) in the intracellular. (S)-3-hydroxyacyl-CoA:NAD+ oxidoreductase (EC 1.1.1.157, 1.1.1.35), encoded by BACI_c53380 or MetaCyc_GHO7_5232_MONOMER.
- H(+) + NADH(2-) + acetyl-CoA(4-) ⇌ CoA + acetaldehyde + NAD(+) in the intracellular. acetaldehyde:NAD+ oxidoreductase (CoA-acetylating) (EC 1.2.1.10), encoded by BACI_c43570 or MetaCyc_GHO7_4273_MONOMER.
- H(+) + NADH(2-) + phenylacetaldehyde ⇌ 2-phenylethanol + NAD(+) in the intracellular. Phenylethylalcohol:NAD+ oxidoreductase (EC 1.1.1.1, 1.1.1.90), encoded by MetaCyc_GHO7_3345_MONOMER or MetaCyc_GHO7_3369_MONOMER or MetaCyc_GHO7_210_MONOMER or MetaCyc_GHO7_2181_MONOMER or MetaCyc_GHO7_2565_MONOMER or MetaCyc_GHO7_3012_MONOMER.
- H2O + dioxygen + L-phenylalanine ⇌ NH4(+) + keto-phenylpyruvate + hydrogen peroxide in the intracellular. L-Phenylalanine:oxygen oxidoreductase (deaminating) (EC 1.4.3.2), encoded by BACI_c15610 or BACI_c15880 or BACI_c29100.
- 2-oxoglutarate + L-phenylalanine ⇌ keto-phenylpyruvate + L-glutamate in the intracellular. L-Phenylalanine:2-oxoglutarate aminotransferase (EC 2.6.1.1, 2.6.1.24, 2.6.1.42, 2.6.1.5, 2.6.1.57, 2.6.1.58, 2.6.1.60, 2.6.1.7, 2.6.1.9), encoded by BACI_c15610 or BACI_c29100 or BACI_c15880 or MetaCyc_GHO7_1552_MONOMER or MetaCyc_GHO7_2805_MONOMER.
- 2-oxoglutarate + D-phenylalanine zwitterion ⇌ keto-phenylpyruvate + D-glutamate in the intracellular. D-Phenylalanine:2-oxoglutarate aminotransferase (EC 2.6.1.21), encoded by BACI_c22110 or BACI_c52240.
- pyruvate + L-phenylalanine ⇌ keto-phenylpyruvate + L-alanine zwitterion in the intracellular. L-phenylalanine:pyruvate aminotransferase (EC 2.6.1.58), encoded by BACI_c15610 or BACI_c15880 or BACI_c29100.
- diphosphate(3-) + AMP + phenylacetyl-CoA(4-) ⇌ CoA + ATP + phenylacetate in the intracellular. Phenylacetate:CoA ligase (EC 6.2.1.-, 6.2.1.30), no gene assigned.
- 5,6,7,8-tetrahydrobiopterin + dioxygen + L-phenylalanine ⇌ H2O + D-erythro-7,8-dihydrobiopterin + L-tyrosine zwitterion in the intracellular. L-Phenylalanine,tetrahydrobiopterin:oxygen oxidoreductase (4-hydroxylating) (EC 1.14.16.1), encoded by BACI_c43440.
- H2O + 2-(1,2-epoxy-1,2-dihydrophenyl)acetyl-CoA + NADP(+) ⇌ H(+) + dioxygen + phenylacetyl-CoA(4-) + NADPH in the intracellular. phenylacetyl-CoA:oxygen oxidoreductase (1,2-epoxidizing) (EC 1.14.13.149), no gene assigned.
- CoA + 3-oxoadipyl-CoA(5-) ⇌ acetyl-CoA(4-) + succinyl-CoA(5-) in the intracellular. Succinyl-CoA:acetyl-CoA C-acyltransferase (EC 2.3.1.-, 2.3.1.16, 2.3.1.174), encoded by BACI_c50150.
- H2O + oxepin-CoA ⇌ 3-oxo-5,6-dehydrosuberyl-CoA semialdehyde in the intracellular. 2-oxepin-2(3H)-ylideneacetyl-CoA hydrolyase (EC 3.7.1.16), no gene assigned.
- H2O + 3-oxo-5,6-dehydrosuberyl-CoA semialdehyde + NADP(+) ⇌ 2 H(+) + 3-oxo-5,6-dehydrosuberyl-CoA + NADPH in the intracellular. 3-oxo-5,6-dehydrosuberyl-CoA semialdehyde:NADP+ oxidoreductase (EC 1.17.1.7), no gene assigned.
- oxepin-CoA ⇌ 2-(1,2-epoxy-1,2-dihydrophenyl)acetyl-CoA in the intracellular. 2-(1,2-epoxy-1,2-dihydrophenyl)acetyl-CoA isomerase (EC 5.3.3.18), encoded by MetaCyc_GHO7_2863_MONOMER.

Genes: BACI_c19070, BACI_c19910, MetaCyc_GHO7_1862_MONOMER, MetaCyc_GHO7_1944_MONOMER, BACI_c02700, MetaCyc_GHO7_263_MONOMER, BACI_c15610, BACI_c29100, BACI_c15880, MetaCyc_GHO7_1552_MONOMER, MetaCyc_GHO7_2805_MONOMER, BACI_c22110, BACI_c52240, BACI_c26850, BACI_c19040, BACI_c20330, BACI_c25730, BACI_c43440, BACI_c53380, MetaCyc_GHO7_5232_MONOMER, BACI_c50150, BACI_c43570, MetaCyc_GHO7_4273_MONOMER, MetaCyc_GHO7_3345_MONOMER, MetaCyc_GHO7_3369_MONOMER, MetaCyc_GHO7_210_MONOMER, MetaCyc_GHO7_2181_MONOMER, MetaCyc_GHO7_2565_MONOMER, MetaCyc_GHO7_3012_MONOMER, MetaCyc_GHO7_2863_MONOMER

Subsystem: Phenylalanine metabolism